Fatty acid biosynthesis in Escherichia coli KTE187
Subsystem of AGORA2 Escherichia coli KTE187, a genome-scale metabolic model of Escherichia coli KTE187, version 2.01. It holds 3 reactions and 2 genes.

- 3-Hydroxy-OPC4-CoA + NAD+ ⇌ 3-Oxo-OPC4-CoA + H+ + NADH in the cytosol. 3-Hydroxy-OPC4-CoA :NAD+ Oxidoreductase, encoded by A13K_RS01060 or A13K_RS08390.
- 3-Hydroxy-OPC6-CoA + NAD+ ⇌ 3-Oxo-OPC6-CoA + H+ + NADH in the cytosol. 3-Hydroxy-OPC6-CoA:NAD+ Oxidoreductase, encoded by A13K_RS08390 or A13K_RS01060.
- 3-Hydroxy-OPC8-CoA + NAD+ ⇌ 3-Oxo-OPC8-CoA + H+ + NADH in the cytosol. 3-Hydroxy-OPC8-CoA:NAD+ Oxidoreductase, encoded by A13K_RS01060 or A13K_RS08390.

Genes: A13K_RS01060, A13K_RS08390